Transport, extracellular in Ruminococcus torques ATCC 27756
Subsystem of AGORA 1.03 Ruminococcus torques ATCC 27756, a genome-scale metabolic model of Ruminococcus torques ATCC 27756. It holds 113 reactions and 65 genes.

reaction | equation | compartment | EC | gene rule | PMID
S-Propane-1,2-diol facilitated transport | (S)-propane-1,2-diol [extracellular space] ⇌ (S)-propane-1,2-diol [cytosol] | several | - | - | -
Acetaldehyde Reversible Transport | acetaldehyde [extracellular space] ⇌ acetaldehyde [cytosol] | several | - | - | -
N-acetylgalactosamine reversible transport via proton symport | N-acetyl-D-galactosamine [extracellular space] + H+ [extracellular space] ⇌ N-acetyl-D-galactosamine [cytosol] + H+ [cytosol] | several | - | - | -
acgam[c] transport via proton symport | N-acetyl-D-glucosamine [extracellular space] + H+ [extracellular space] ⇌ N-acetyl-D-glucosamine [cytosol] + H+ [cytosol] | several | - | - | -
N-acetylneuraminic acid uptake via ABC transporter | N-acetylneuraminate [extracellular space] + ATP [cytosol] + H2O [cytosol] → N-acetylneuraminate [cytosol] + ADP [cytosol] + H+ [cytosol] + phosphate [cytosol] | several | - | - | -
Acetate Reversible Transport via Proton Symport | acetate [extracellular space] + H+ [extracellular space] ⇌ acetate [cytosol] + H+ [cytosol] | several | - | - | -
L-alanyl-L-aspartate transport via ABC system | L-alanyl-L-aspartate [extracellular space] + ATP [cytosol] + H2O [cytosol] → ADP [cytosol] + L-alanyl-L-aspartate [cytosol] + H+ [cytosol] + phosphate [cytosol] | several | - | 411460.6.peg.552 and 411460.6.peg.553 and 411460.6.peg.554 | -
L-alanyl-L-glutamine transport via ABC system | L-alanyl-L-glutamine [extracellular space] + ATP [cytosol] + H2O [cytosol] → ADP [cytosol] + L-alanyl-L-glutamine [cytosol] + H+ [cytosol] + phosphate [cytosol] | several | - | 411460.6.peg.552 and 411460.6.peg.553 and 411460.6.peg.554 | -
L-alanyl-L-glutamate transport via ABC system | L-alanyl-L-glutamate [extracellular space] + ATP [cytosol] + H2O [cytosol] → ADP [cytosol] + L-alanyl-L-glutamate [cytosol] + H+ [cytosol] + phosphate [cytosol] | several | - | 411460.6.peg.552 and 411460.6.peg.553 and 411460.6.peg.554 | -
L-alanylglycine transport via ABC system | L-alanylglycine [extracellular space] + ATP [cytosol] + H2O [cytosol] → ADP [cytosol] + L-alanylglycine [cytosol] + H+ [cytosol] + phosphate [cytosol] | several | - | 411460.6.peg.552 and 411460.6.peg.553 and 411460.6.peg.554 | -
L-alanyl-L-histidine transport via ABC system | L-alanyl-L-histidine [extracellular space] + ATP [cytosol] + H2O [cytosol] → ADP [cytosol] + L-alanyl-L-histidine [cytosol] + H+ [cytosol] + phosphate [cytosol] | several | - | 411460.6.peg.552 and 411460.6.peg.553 and 411460.6.peg.554 | -
L-alanyl-L-leucine transport via ABC system | L-alanyl-L-leucine [extracellular space] + ATP [cytosol] + H2O [cytosol] → ADP [cytosol] + L-alanyl-L-leucine [cytosol] + H+ [cytosol] + phosphate [cytosol] | several | - | 411460.6.peg.552 and 411460.6.peg.553 and 411460.6.peg.554 | -
L-alanyl-L-threonine transport via ABC system | L-alanyl-L-threonine [extracellular space] + ATP [cytosol] + H2O [cytosol] → ADP [cytosol] + L-alanyl-L-threonine [cytosol] + H+ [cytosol] + phosphate [cytosol] | several | - | 411460.6.peg.552 and 411460.6.peg.553 and 411460.6.peg.554 | -
L-Alanine Reversible Transport via Proton Symport | L-alanine [extracellular space] + H+ [extracellular space] ⇌ L-alanine [cytosol] + H+ [cytosol] | several | - | - | -
arbutin transport via PEP:Pyr PTS | Arbutin [extracellular space] + Phosphoenolpyruvate [cytosol] → Arbutin 6-phosphate [cytosol] + pyruvate [cytosol] | several | - | 411460.6.peg.1761 and 411460.6.peg.1964 and 411460.6.peg.2068 and 411460.6.peg.2498 | -
L-arabinose transport via ABC system | L-arabinose [extracellular space] + ATP [cytosol] + H2O [cytosol] → ADP [cytosol] + L-arabinose [cytosol] + H+ [cytosol] + phosphate [cytosol] | several | 3.6.3.17 | 411460.6.peg.329 or 411460.6.peg.971 | -
L-asparagine reversible transport via proton symport | L-asparagine [extracellular space] + H+ [extracellular space] ⇌ L-asparagine [cytosol] + H+ [cytosol] | several | - | - | -
L-aspartate reversible transport via proton symport | L-aspartate(1-) [extracellular space] + H+ [extracellular space] ⇌ L-aspartate(1-) [cytosol] + H+ [cytosol] | several | - | - | -
Biotin transport via ABC system | ATP [cytosol] + Biotin [extracellular space] + H2O [cytosol] → ADP [cytosol] + Biotin [cytosol] + H+ [cytosol] + phosphate [cytosol] | several | - | 411460.6.peg.1084 | -
calcium transport via ABC system | ATP [cytosol] + calcium(2+) [extracellular space] + H2O [cytosol] → ADP [cytosol] + calcium(2+) [cytosol] + H+ [cytosol] + phosphate [cytosol] | several | 3.6.3, 3.6.3.8 | - | -
cadmium transport out via ABC system | ATP [cytosol] + Cadmium [cytosol] + H2O [cytosol] → ADP [cytosol] + Cadmium [extracellular space] + H+ [cytosol] + phosphate [cytosol] | several | 3.6.3.3, 3.6.3.46 | 411460.6.peg.1630 or (411460.6.peg.525 and 411460.6.peg.526) | -
L-cysteinylglycine transport via ABC system | ATP [cytosol] + L-cysteinylglycine [extracellular space] + H2O [cytosol] → ADP [cytosol] + L-cysteinylglycine [cytosol] + H+ [cytosol] + phosphate [cytosol] | several | - | 411460.6.peg.552 and 411460.6.peg.553 and 411460.6.peg.554 | -
Chitobiose transport via ABC system | ATP [cytosol] + N,N-diacetylchitobiose [extracellular space] + H2O [cytosol] → ADP [cytosol] + N,N-diacetylchitobiose [cytosol] + H+ [cytosol] + phosphate [cytosol] | several | - | - | -
CO2 Transporter via Diffusion | CO2 [extracellular space] ⇌ CO2 [cytosol] | several | - | - | -
chromate transport out via proton antiport | chromate [cytosol] + H+ [extracellular space] ⇌ chromate [extracellular space] + H+ [cytosol] | several | - | 411460.6.peg.2525 | -
L-cysteine reversible transport via proton symport | L-cysteine [extracellular space] + H+ [extracellular space] ⇌ L-cysteine [cytosol] + H+ [cytosol] | several | - | - | -
Cobalt transport via ABC system | ATP [cytosol] + Co2+ [extracellular space] + H2O [cytosol] → ADP [cytosol] + Co2+ [cytosol] + H+ [cytosol] + phosphate [cytosol] | several | - | - | -
M-diaminopimelic acid ABC transport | meso-2,6-Diaminoheptanedioate [extracellular space] + ATP [cytosol] + H2O [cytosol] → meso-2,6-Diaminoheptanedioate [cytosol] + ADP [cytosol] + H+ [cytosol] + phosphate [cytosol] | several | - | - | -
Dextrin uptake via ABC transporter | ATP [cytosol] + Dextrin [extracellular space] + H2O [cytosol] → ADP [cytosol] + Dextrin [cytosol] + H+ [cytosol] + phosphate [cytosol] | several | - | - | -
Deoxyribose transport via ABC system | ATP [cytosol] + 2-deoxy-D-ribose [extracellular space] + H2O [cytosol] → ADP [cytosol] + 2-deoxy-D-ribose [cytosol] + H+ [cytosol] + phosphate [cytosol] | several | - | 411460.6.peg.1373 | -
D-Lactate Transport via Proton Symport | H+ [extracellular space] + (R)-lactate [extracellular space] ⇌ H+ [cytosol] + (R)-lactate [cytosol] | several | - | - | -
Ethanol Reversible Transport | ethanol [extracellular space] ⇌ ethanol [cytosol] | several | - | - | -
iron (II) transport via ABC system | ATP [cytosol] + Fe2+ [extracellular space] + H2O [cytosol] → ADP [cytosol] + Fe2+ [cytosol] + H+ [cytosol] + phosphate [cytosol] | several | - | 411460.6.peg.427 or 411460.6.peg.744 | -
iron (III) transport via ABC system | ATP [cytosol] + Fe3+ [extracellular space] + H2O [cytosol] → ADP [cytosol] + Fe3+ [cytosol] + H+ [cytosol] + phosphate [cytosol] | several | 3.6.3.30 | - | -
formate transport in via proton symport | Formate [extracellular space] + H+ [extracellular space] ⇌ Formate [cytosol] + H+ [cytosol] | several | - | - | -
D-fructose transport via PEP:Pyr PTS | D-Fructose [extracellular space] + Phosphoenolpyruvate [cytosol] → D-Fructose 1-phosphate [cytosol] + pyruvate [cytosol] | several | - | (411460.6.peg.1484 and 411460.6.peg.1604) or (411460.6.peg.1484 and 411460.6.peg.1604 and 411460.6.peg.833 and 411460.6.peg.834) or (411460.6.peg.1604 and 411460.6.peg.833 and 411460.6.peg.834) | -
D-galactose transport via ABC system | ATP [cytosol] + D-Galactose [extracellular space] + H2O [cytosol] → ADP [cytosol] + D-Galactose [cytosol] + H+ [cytosol] + phosphate [cytosol] | several | 3.6.3.17 | 411460.6.peg.807 and 411460.6.peg.808 and 411460.6.peg.813 | -
D-glucose transport via ABC system | ATP [cytosol] + D-glucose [extracellular space] + H2O [cytosol] → ADP [cytosol] + D-glucose [cytosol] + H+ [cytosol] + phosphate [cytosol] | several | 3.6.3.17 | 411460.6.peg.329 or 411460.6.peg.971 | -
D-glucose transport via PEP:Pyr PTS | D-glucose [extracellular space] + Phosphoenolpyruvate [cytosol] → D-Glucose 6-phosphate [cytosol] + pyruvate [cytosol] | several | - | 411460.6.peg.1484 or 411460.6.peg.1484 or (411460.6.peg.1484 and 411460.6.peg.1967 and 411460.6.peg.2067 and 411460.6.peg.833 and 411460.6.peg.834) or (411460.6.peg.1484 and 411460.6.peg.2067) or (411460.6.peg.1484 and 411460.6.peg.2067 and 411460.6.peg.833) or (411460.6.peg.1484 and 411460.6.peg.833 and 411460.6.peg.834) or (411460.6.peg.2067 and 411460.6.peg.833 and 411460.6.peg.834) | -
L-glutamine reversible transport via proton symport | L-glutamine [extracellular space] + H+ [extracellular space] ⇌ L-glutamine [cytosol] + H+ [cytosol] | several | - | - | -
Glycyl-L-asparagine transport via ABC system | ATP [cytosol] + Glycyl-L-asparagine [extracellular space] + H2O [cytosol] → ADP [cytosol] + Glycyl-L-asparagine [cytosol] + H+ [cytosol] + phosphate [cytosol] | several | - | 411460.6.peg.552 and 411460.6.peg.553 and 411460.6.peg.554 | -
Glycyl-L-aspartate transport via ABC system | ATP [cytosol] + Glycyl-L-aspartate [extracellular space] + H2O [cytosol] → ADP [cytosol] + Glycyl-L-aspartate [cytosol] + H+ [cytosol] + phosphate [cytosol] | several | - | 411460.6.peg.552 and 411460.6.peg.553 and 411460.6.peg.554 | -
Glycine betaine transport via ABC system | ATP [cytosol] + glycine betaine [extracellular space] + H2O [cytosol] → ADP [cytosol] + glycine betaine [cytosol] + H+ [cytosol] + phosphate [cytosol] | several | - | 411460.6.peg.1837 | -
Gly-Cys ABC transporter | ATP [cytosol] + Gly-Cys [extracellular space] + H2O [cytosol] → ADP [cytosol] + Gly-Cys [cytosol] + H+ [cytosol] + phosphate [cytosol] | several | - | 411460.6.peg.552 and 411460.6.peg.553 and 411460.6.peg.554 | -
Glycerol Transport via Channel | Glycerol [cytosol] ⇌ Glycerol [extracellular space] | several | - | - | -
Glycyl-L-glutamine transport via ABC system | ATP [cytosol] + Glycyl-L-glutamine [extracellular space] + H2O [cytosol] → ADP [cytosol] + Glycyl-L-glutamine [cytosol] + H+ [cytosol] + phosphate [cytosol] | several | - | 411460.6.peg.552 and 411460.6.peg.553 and 411460.6.peg.554 | -
Glycyl-L-glutamate transport via ABC system | ATP [cytosol] + Glycyl-L-glutamate [extracellular space] + H2O [cytosol] → ADP [cytosol] + Glycyl-L-glutamate [cytosol] + H+ [cytosol] + phosphate [cytosol] | several | - | 411460.6.peg.552 and 411460.6.peg.553 and 411460.6.peg.554 | -
Transport of Glycylleucine by the Apical Pept1 Amino Acid Transporters | Glycylleucine [extracellular space] + H+ [extracellular space] → Glycylleucine [cytosol] + H+ [cytosol] | several | - | 411460.6.peg.552 and 411460.6.peg.553 and 411460.6.peg.554 | -
Glycyl-L-methionine transport via ABC system | ATP [cytosol] + Glycyl-L-methionine [extracellular space] + H2O [cytosol] → ADP [cytosol] + Glycyl-L-methionine [cytosol] + H+ [cytosol] + phosphate [cytosol] | several | - | 411460.6.peg.552 and 411460.6.peg.553 and 411460.6.peg.554 | -
Glycyl-L-phenylalanine transport via ABC system | ATP [cytosol] + Glycylphenylalanine [extracellular space] + H2O [cytosol] → ADP [cytosol] + Glycylphenylalanine [cytosol] + H+ [cytosol] + phosphate [cytosol] | several | - | 411460.6.peg.552 and 411460.6.peg.553 and 411460.6.peg.554 | -
Glycyl-L-proline transport via ABC system | ATP [cytosol] + Glycylproline [extracellular space] + H2O [cytosol] → ADP [cytosol] + Glycylproline [cytosol] + H+ [cytosol] + phosphate [cytosol] | several | - | 411460.6.peg.552 and 411460.6.peg.553 and 411460.6.peg.554 | -
Glycyl-L-tyrosine transport via ABC system | ATP [cytosol] + Glycyl-L-tyrosine [extracellular space] + H2O [cytosol] → ADP [cytosol] + Glycyl-L-tyrosine [cytosol] + H+ [cytosol] + phosphate [cytosol] | several | - | 411460.6.peg.552 and 411460.6.peg.553 and 411460.6.peg.554 | -
Glycine Reversible Transport via Proton Symport | Glycine [extracellular space] + H+ [extracellular space] ⇌ Glycine [cytosol] + H+ [cytosol] | several | - | - | -
H2O Transport via Diffusion | H2O [extracellular space] ⇌ H2O [cytosol] | several | - | - | -
Mercury (Hg+2) ABC transporter | ATP [cytosol] + H2O [cytosol] + Hg2+ [cytosol] → ADP [cytosol] + H+ [cytosol] + Hg2+ [extracellular space] + phosphate [cytosol] | several | - | 411460.6.peg.1630 or (411460.6.peg.525 and 411460.6.peg.526) | -
L-histidine reversible transport via proton symport | H+ [extracellular space] + L-histidine [extracellular space] ⇌ H+ [cytosol] + L-histidine [cytosol] | several | - | - | -
L-isoleucine transport via ABC system | ATP [cytosol] + H2O [cytosol] + L-isoleucine [extracellular space] → ADP [cytosol] + H+ [cytosol] + L-isoleucine [cytosol] + phosphate [cytosol] | several | - | 411460.6.peg.1085 or (411460.6.peg.2313 and 411460.6.peg.2314 and 411460.6.peg.2315 and 411460.6.peg.2316) | -
L-isoleucine reversible transport via proton symport | H+ [extracellular space] + L-isoleucine [extracellular space] ⇌ H+ [cytosol] + L-isoleucine [cytosol] | several | - | 411460.6.peg.763 | -
lactose transport via ABC system (import) | ATP [cytosol] + H2O [cytosol] + Lactose [extracellular space] → ADP [cytosol] + H+ [cytosol] + Lactose [cytosol] + phosphate [cytosol] | several | - | - | -
L-leucine transport via ABC system | ATP [cytosol] + H2O [cytosol] + L-leucine [extracellular space] → ADP [cytosol] + H+ [cytosol] + L-leucine [cytosol] + phosphate [cytosol] | several | - | 411460.6.peg.1085 or (411460.6.peg.2313 and 411460.6.peg.2314 and 411460.6.peg.2315 and 411460.6.peg.2316) | -
L-leucine reversible transport via proton symport | H+ [extracellular space] + L-leucine [extracellular space] ⇌ H+ [cytosol] + L-leucine [cytosol] | several | - | 411460.6.peg.763 | -
L-lysine reversible transport via proton symport | H+ [extracellular space] + L-lysinium(1+) [extracellular space] ⇌ H+ [cytosol] + L-lysinium(1+) [cytosol] | several | - | - | -
L-Lactate Reversible Transport via Proton Symport | H+ [extracellular space] + (S)-lactate [extracellular space] ⇌ H+ [cytosol] + (S)-lactate [cytosol] | several | - | - | -
maltohexaose transport via ABC system | ATP [cytosol] + H2O [cytosol] + Maltohexaose [extracellular space] → ADP [cytosol] + H+ [cytosol] + Maltohexaose [cytosol] + phosphate [cytosol] | several | - | 411460.6.peg.1924 or 411460.6.peg.971 | -
Maltotriose transport via ABC system | ATP [cytosol] + H2O [cytosol] + maltotriose [extracellular space] → ADP [cytosol] + H+ [cytosol] + maltotriose [cytosol] + phosphate [cytosol] | several | 3.6.3 | 411460.6.peg.1924 and 411460.6.peg.971 | -
maltose transport via ABC system | ATP [cytosol] + H2O [cytosol] + Maltose [extracellular space] → ADP [cytosol] + H+ [cytosol] + Maltose [cytosol] + phosphate [cytosol] | several | 3.6.3.19 | 411460.6.peg.1924 or 411460.6.peg.329 or 411460.6.peg.971 or 411460.6.peg.971 | -
maltose transport via PEP:Pyr PTS | Maltose [extracellular space] + Phosphoenolpyruvate [cytosol] → Maltose 6-phosphate [cytosol] + pyruvate [cytosol] | several | - | (411460.6.peg.1484 and 411460.6.peg.1967) or (411460.6.peg.1484 and 411460.6.peg.1967 and 411460.6.peg.833 and 411460.6.peg.834) or (411460.6.peg.1967 and 411460.6.peg.833 and 411460.6.peg.834) | -
mannotriose transport via ABC transporter | ATP [cytosol] + H2O [cytosol] + mannotriose (beta-1,4) [extracellular space] → ADP [cytosol] + H+ [cytosol] + mannotriose (beta-1,4) [cytosol] + phosphate [cytosol] | several | - | - | -
mannose transport via ABC transporter | ATP [cytosol] + H2O [cytosol] + D-Mannose [extracellular space] → ADP [cytosol] + H+ [cytosol] + D-Mannose [cytosol] + phosphate [cytosol] | several | - | - | -
D-mannose transport via PEP:Pyr PTS | D-Mannose [extracellular space] + Phosphoenolpyruvate [cytosol] → D-Mannose 6-phosphate [cytosol] + pyruvate [cytosol] | several | - | (411460.6.peg.1484 and 411460.6.peg.605 and 411460.6.peg.606 and 411460.6.peg.768 and 411460.6.peg.833 and 411460.6.peg.834) or (411460.6.peg.1484 and 411460.6.peg.605 and 411460.6.peg.768) or (411460.6.peg.605 and 411460.6.peg.768 and 411460.6.peg.833 and 411460.6.peg.834) | -
L-methionyl-L-alanine transport via ABC system | ATP [cytosol] + H2O [cytosol] + L-methionyl-L-alanine [extracellular space] → ADP [cytosol] + H+ [cytosol] + L-methionyl-L-alanine [cytosol] + phosphate [cytosol] | several | - | 411460.6.peg.552 and 411460.6.peg.553 and 411460.6.peg.554 | -
L-methionine reversible transport via proton symport | H+ [extracellular space] + L-methionine [extracellular space] ⇌ H+ [cytosol] + L-methionine [cytosol] | several | - | - | -
manganese transport via ABC system | ATP [cytosol] + H2O [cytosol] + Mn2+ [extracellular space] → ADP [cytosol] + H+ [cytosol] + Mn2+ [cytosol] + phosphate [cytosol] | several | 3.6.3.35 | - | -
Nicotinic acid transport by proton symport reversible | H+ [cytosol] + Nicotinate [cytosol] ⇌ H+ [extracellular space] + Nicotinate [extracellular space] | several | - | - | -
Sodium Proton Antiporter (H:Na Is 1:1) | H+ [extracellular space] + Sodium [cytosol] ⇌ H+ [cytosol] + Sodium [extracellular space] | several | - | 411460.6.peg.2273 or 411460.6.peg.2273 or 411460.6.peg.285 or 411460.6.peg.285 | -
Transport of Ammonium ion | Ammonium [extracellular space] ⇌ Ammonium [cytosol] | several | - | 411460.6.peg.403 | -
nitrate transport in via nitrite antiport | Nitrite [cytosol] + Nitrate [extracellular space] → Nitrite [extracellular space] + Nitrate [cytosol] | several | - | - | -
O2 Transport (Diffusion) | O2 [extracellular space] ⇌ O2 [cytosol] | several | - | - | -
Lead (Pb+2) ABC transporter | ATP [cytosol] + H2O [cytosol] + Lead [cytosol] → ADP [cytosol] + H+ [cytosol] + Lead [extracellular space] + phosphate [cytosol] | several | - | 411460.6.peg.1630 or (411460.6.peg.525 and 411460.6.peg.526) | -
L-phenylalanine reversible transport via proton symport | H+ [extracellular space] + L-phenylalanine [extracellular space] ⇌ H+ [cytosol] + L-phenylalanine [cytosol] | several | - | - | -
phosphate transport via ABC system | ATP [cytosol] + H2O [cytosol] + phosphate [extracellular space] → ADP [cytosol] + H+ [cytosol] + 2 phosphate [cytosol] | several | 3.6.3.27 | 411460.6.peg.352 | -
PIt7ir | 3 Sodium [extracellular space] + phosphate [extracellular space] → 3 Sodium [cytosol] + phosphate [cytosol] | several | - | (411460.6.peg.1529 and 411460.6.peg.1530) or 411460.6.peg.2299 | -
Propionate transport via proton symport reversible | H+ [cytosol] + propionate [cytosol] ⇌ H+ [extracellular space] + propionate [extracellular space] | several | - | - | -
L-proline transport via ABC system | ATP [cytosol] + H2O [cytosol] + L-proline [extracellular space] → ADP [cytosol] + H+ [cytosol] + phosphate [cytosol] + L-proline [cytosol] | several | - | 411460.6.peg.1837 | -
proline transporter | Sodium [extracellular space] + L-proline [extracellular space] ⇌ Sodium [cytosol] + L-proline [cytosol] | several | - | 411460.6.peg.2211 or 411460.6.peg.739 | -
Putrescine-ABC transport | ATP [cytosol] + H2O [cytosol] + Putrescine [extracellular space] → ADP [cytosol] + H+ [cytosol] + phosphate [cytosol] + Putrescine [cytosol] | several | 3.6.3.31 | 411460.6.peg.1175 and 411460.6.peg.1176 and 411460.6.peg.1177 | -
Transport of Pyridoxine via Diffusion | Pyridoxine [extracellular space] ⇌ Pyridoxine [cytosol] | several | - | - | -
Transport of Pyridoxal | Pyridoxal [extracellular space] ⇌ Pyridoxal [cytosol] | several | - | - | -
riboflavin transport in via proton symport reversible | H+ [extracellular space] + Riboflavin [extracellular space] ⇌ H+ [cytosol] + Riboflavin [cytosol] | several | - | 411460.6.peg.1079 or 411460.6.peg.88 | -
salicin transport via PEP:Pyr PTS | Phosphoenolpyruvate [cytosol] + Salicin [extracellular space] → pyruvate [cytosol] + Salicin 6-phosphate [cytosol] | several | - | 411460.6.peg.1761 and 411460.6.peg.1964 and 411460.6.peg.2068 and 411460.6.peg.2498 | -
L-serine reversible transport via proton symport | H+ [extracellular space] + L-serine [extracellular space] ⇌ H+ [cytosol] + L-serine [cytosol] | several | - | - | -
sulfate transport in via proton symport | H+ [extracellular space] + sulfate [extracellular space] ⇌ H+ [cytosol] + sulfate [cytosol] | several | - | - | -
spermidine transport via ABC system | ATP [cytosol] + H2O [cytosol] + Spermidine [extracellular space] → ADP [cytosol] + H+ [cytosol] + phosphate [cytosol] + Spermidine [cytosol] | several | 3.6.3.31 | 411460.6.peg.1175 and 411460.6.peg.1176 and 411460.6.peg.1177 | -
L-threonine reversible transport via proton symport | H+ [extracellular space] + L-threonine [extracellular space] ⇌ H+ [cytosol] + L-threonine [cytosol] | several | - | - | -
L-tyrosine reversible transport via proton symport | H+ [extracellular space] + L-tyrosine [extracellular space] ⇌ H+ [cytosol] + L-tyrosine [cytosol] | several | - | - | -
uracil transport in via proton symport | H+ [extracellular space] + uracil [extracellular space] → H+ [cytosol] + uracil [cytosol] | several | - | 411460.6.peg.1912 | -
Urea Transport via Facilitate Diffusion | Urea [extracellular space] ⇌ Urea [cytosol] | several | - | - | -
Uridine Transport in via Proton Symport Reversible | H+ [extracellular space] + Uridine [extracellular space] ⇌ H+ [cytosol] + Uridine [cytosol] | several | - | - | -
L-valine transport via ABC system | ATP [cytosol] + H2O [cytosol] + L-valine [extracellular space] → ADP [cytosol] + H+ [cytosol] + phosphate [cytosol] + L-valine [cytosol] | several | - | 411460.6.peg.1085 or (411460.6.peg.2313 and 411460.6.peg.2314 and 411460.6.peg.2315 and 411460.6.peg.2316) | -
L-valine reversible transport via proton symport | H+ [extracellular space] + L-valine [extracellular space] ⇌ H+ [cytosol] + L-valine [cytosol] | several | - | 411460.6.peg.763 | -
xanthine transport in via proton symport | H+ [extracellular space] + Xanthine [extracellular space] → H+ [cytosol] + Xanthine [cytosol] | several | - | 411460.6.peg.491 | -
D-xylose transport via ABC system | ATP [cytosol] + H2O [cytosol] + aldehydo-D-xylose [extracellular space] → ADP [cytosol] + H+ [cytosol] + phosphate [cytosol] + aldehydo-D-xylose [cytosol] | several | - | - | -
zinc transport via ABC system | ATP [cytosol] + H2O [cytosol] + Zinc [extracellular space] → ADP [cytosol] + H+ [cytosol] + phosphate [cytosol] + Zinc [cytosol] | several | 3.6.3.5 | 411460.6.peg.1091 and 411460.6.peg.1092 and 411460.6.peg.1093 | -
Major Facilitator (Mfs) Tcdb:2.A.18.6.3 | L-glutamate(1-) [extracellular space] + Sodium [extracellular space] → L-glutamate(1-) [cytosol] + Sodium [cytosol] | several | - | 411460.6.peg.1417 | -
Major Facilitator(MFS) TCDB:2.A.1.14.6 | Chloride [extracellular space] ⇌ Chloride [cytosol] | several | - | 411460.6.peg.1220 | -
Copper transport via ABC system | ATP [cytosol] + Cu2+ [extracellular space] + H2O [cytosol] → ADP [cytosol] + Cu2+ [cytosol] + H+ [cytosol] + phosphate [cytosol] | several | 3.6.3.4 | 411460.6.peg.1630 or (411460.6.peg.525 and 411460.6.peg.526) | -
Copper export via ATPase | ATP [cytosol] + Cu2+ [cytosol] + H2O [cytosol] → ADP [cytosol] + Cu2+ [extracellular space] + H+ [cytosol] + phosphate [cytosol] | several | 3.6.3, 3.6.3.4 | 411460.6.peg.1630 or (411460.6.peg.525 and 411460.6.peg.526) | -
potassium transport via uniport reversible (facilitated diffusion) | potassium [extracellular space] ⇌ potassium [cytosol] | several | - | 411460.6.peg.451 | -
potassium proton antiporter irreversible | H+ [extracellular space] + potassium [cytosol] → H+ [cytosol] + potassium [extracellular space] | several | - | (411460.6.peg.1062 and 411460.6.peg.1063) or (411460.6.peg.1829 and 411460.6.peg.1830) | -
magnesium transport via ABC system | ATP [cytosol] + H2O [cytosol] + magnesium [extracellular space] → ADP [cytosol] + H+ [cytosol] + magnesium [cytosol] + phosphate [cytosol] | several | 3.6.3.2 | - | -
magnesium transport in/out via permease (no H+) | magnesium [cytosol] ⇌ magnesium [extracellular space] | several | - | 411460.6.peg.1159 or 411460.6.peg.485 | -
D-ribose transport out via ABC system | ATP [cytosol] + H2O [cytosol] + D-ribose [cytosol] → ADP [cytosol] + H+ [cytosol] + phosphate [cytosol] + D-ribose [extracellular space] | several | - | 411460.6.peg.1373 | -
D-ribose transport via ABC system | ATP [cytosol] + H2O [cytosol] + D-ribose [extracellular space] → ADP [cytosol] + H+ [cytosol] + phosphate [cytosol] + D-ribose [cytosol] | several | 3.6.3.17 | 411460.6.peg.1373 | -

Genes: 411460.6.peg.552, 411460.6.peg.553, 411460.6.peg.554, 411460.6.peg.1761, 411460.6.peg.1964, 411460.6.peg.2068, 411460.6.peg.2498, 411460.6.peg.329, 411460.6.peg.971, 411460.6.peg.1084, 411460.6.peg.1630, 411460.6.peg.525, 411460.6.peg.526, 411460.6.peg.2525, 411460.6.peg.1373, 411460.6.peg.427, 411460.6.peg.744, 411460.6.peg.1484, 411460.6.peg.1604, 411460.6.peg.833, 411460.6.peg.834, 411460.6.peg.807, 411460.6.peg.808, 411460.6.peg.813, 411460.6.peg.1967, 411460.6.peg.2067, 411460.6.peg.1837, 411460.6.peg.1085, 411460.6.peg.2313, 411460.6.peg.2314, 411460.6.peg.2315, 411460.6.peg.2316, 411460.6.peg.763, 411460.6.peg.451, 411460.6.peg.1062, 411460.6.peg.1063, 411460.6.peg.1829, 411460.6.peg.1830, 411460.6.peg.1924, 411460.6.peg.605, 411460.6.peg.606, 411460.6.peg.768, 411460.6.peg.1159, 411460.6.peg.485, 411460.6.peg.2273, 411460.6.peg.285, 411460.6.peg.403, 411460.6.peg.352, 411460.6.peg.1529, 411460.6.peg.1530, 411460.6.peg.2299, 411460.6.peg.2211, 411460.6.peg.739, 411460.6.peg.1175, 411460.6.peg.1176, 411460.6.peg.1177, 411460.6.peg.1079, 411460.6.peg.88, 411460.6.peg.1912, 411460.6.peg.491, 411460.6.peg.1091, 411460.6.peg.1092, 411460.6.peg.1093, 411460.6.peg.1417, 411460.6.peg.1220